Folate Metabolism in Achromobacter xylosoxidans
Subsystem of Achromobacter xylosoxidans GCA_001815885.1 (cristalzucsd/Achromobacter_xylosoxidans), a genome-scale metabolic model of Achromobacter xylosoxidans. It holds 7 reactions and 15 genes.
The model file names no subsystems; reactions are grouped by the subsystem or pathway that their identifiers have in BiGG, VMH, KEGG or MetaCyc, so a group may be only a fragment of its pathway.

1. Glycolaldehyde dehydrogenase (GCALDD), EC 1.2.1.21
   NAD+ + H2O + Glycolaldehyde -> 2 H+ + Glycolate + NADH  (cytoplasm)
   Genes: G_OFS59478__46__1 or G_OFS28009__46__1 or G_OFS28009__46__1 or G_OFS28009__46__1 or G_OFS69706__46__1 or G_OFS63302__46__1 or G_OFS34699__46__1 or G_OFS37334__46__1

2. Aminomethyltransferase (FOMETRi), EC 2.1.2.10
   H+ + 5-Formyltetrahydrofolate -> H2O + 5,10-Methenyltetrahydrofolate  (cytoplasm)
   Genes: G_OFS62610__46__1

3. Methylenetetrahydrofolate dehydrogenase (NADP) (MTHFD), EC 1.5.1.5
   NADP+ + 5,10-Methylenetetrahydrofolate <-> 5,10-Methenyltetrahydrofolate + NADPH  (cytoplasm)
   Genes: G_OFS49194__46__1

4. Methenyltetrahydrofolate cyclohydrolase (MTHFC), EC 3.5.4.9, 1.5.1.15
   H2O + 5,10-Methenyltetrahydrofolate <-> 10-Formyltetrahydrofolate + H+  (cytoplasm)
   Genes: G_OFS49194__46__1

5. Formyltetrahydrofolate deformylase (FTHFD), EC 3.5.1.10
   10-Formyltetrahydrofolate + H2O -> H+ + 5,6,7,8-Tetrahydrofolate + Formate  (cytoplasm)
   Genes: G_OFS65680__46__1

6. Glycine Cleavage System (GLYCL), EC 1.4.4.2, 1.8.1.4, 2.1.2.10
   NAD+ + 5,6,7,8-Tetrahydrofolate + Glycine -> Ammonium + 5,10-Methylenetetrahydrofolate + NADH + CO2  (cytoplasm)
   Genes: G_OFS46583__46__1 and G_OFS45138__46__1 and G_OFS47532__46__1 and G_OFS67171__46__1 and G_OFS32506__46__1

7. 5,10-methylenetetrahydrofolate reductase (NADH) (MTHFR2), EC 1.5.1.20
   2 H+ + 5,10-Methylenetetrahydrofolate + NADH -> 5-Methyltetrahydrofolate + NAD+  (cytoplasm)
   Genes: G_OFS57472__46__1

Genes: G_OFS65680__46__1, G_OFS46583__46__1, G_OFS45138__46__1, G_OFS47532__46__1, G_OFS67171__46__1, G_OFS32506__46__1, G_OFS57472__46__1, G_OFS59478__46__1, G_OFS28009__46__1, G_OFS69706__46__1, G_OFS63302__46__1, G_OFS34699__46__1, G_OFS37334__46__1, G_OFS62610__46__1, G_OFS49194__46__1